Organism: Saccharomyces cerevisiae
Category: Metabolic

Description:
The biosynthesis of cardiolipin (CL) begins in the endoplasmic reticulum. Glycerone phosphate interacts with an NADPH resulting in the release of NADP and glycerol 3-phosphate. Glycerol 3-phosphate reacts with glycerol-3-phosphate O-acyltransferase resulting in the release of 1-acyl-sn-glycerol 3-phosphate (lysophosphatidic acid or LysoPA). The resulting compound reacts with an acyl-CoA via lysophosphatidate acyltransferase, resulting in the release of a phosphatidic acid (PA or 1,2-diacyl-sn-glycerol 3-phosphate). Phosphatidic acid is transported to the mitochondrial outer membrane. Once in, it gets transported into the mitochondrial inner membrane. The phosphatidic acid reacts with cytidine triphosphate through a phosphatidate cytidyltransferase resulting in the release of a CDP-diacylglycerol (CDP-DG). The resulting compound reacts with a glycerol 3-phosphate through a CDP-diacylglycerol-glycerol-3-phosphate 3-phosphatidyltransferase resulting in the release of cytidine monophosphate and phosphatidylglycerophosphate (PGP). PGP reacts with phosphatidylglycerophosphatase GEP4 resulting in the release of phosphatidylglycerol (PG). PG reacts with a CDP-DG through a cardiolipin synthase resulting in the release of CL and cytidine monophosphate. Cardiolipin remodelling begins with the removal of an acyl chain to form 1-monolysocardiolipin (1-MLCL) via the lipase Cld1p. This is followed by the enzyme Taz1p transferring an acyl chain from a phospholipid (e.g. phosphatidylcholine) to reform cardiolipin.

Reactions:
1. Hydrogen Ion + Glycerone phosphate + NADPH => NADP + Glycerol 3-phosphate
2. (2E)-Hexadecenoyl-CoA + Glycerol 3-phosphate => Coenzyme A + 1-palmitoylglycerol 3-phosphate; enzyme: Glycerol-3-phosphate O-acyltransferase (GPT2, SCT1)
3. Palmityl-CoA + 1-palmitoylglycerol 3-phosphate => Coenzyme A + PA(16:1(11Z)/18:0); enzyme: oleoyl-CoA: lysophosphatidate acyltransferase (LOA1, ALE1, TGL4, SLC1, TGL5)
4. Transport: PA(16:1(11Z)/18:0) [Mitochondrial Outer Membrane] => PA(16:1(11Z)/18:0) [Inner Membrane]; transporter: Ups1/Mdm35p heterodimer (UPS1, MDM35)
5. Transport: PA(16:1(11Z)/18:0) [Endoplasmic Reticulum] => PA(16:1(11Z)/18:0) [Mitochondrial Outer Membrane]; transporter: ERMES COMPLEX (MMM1, MDM12, MDM10, MDM34)
6. PA(16:1(11Z)/18:0) + Cytidine triphosphate + Hydrogen Ion => CDP-DG(16:1(11Z)/18:0) + Pyrophosphate; enzyme: Phosphatidate cytidylyltransferase (CDS1, TAM41); EC 2.7.7.41
7. CDP-DG(16:1(11Z)/18:0) + Glycerol 3-phosphate => Cytidine monophosphate + Hydrogen Ion + PGP(16:1(11Z)/18:0); enzyme: CDP-diacylglycerol--glycerol-3-phosphate 3-phosphatidyltransferase (PGS1); EC 2.7.8.5
8. Water + PGP(16:1(11Z)/18:0) => PG(16:1(11Z)/18:0) + Phosphate; enzyme: Phosphatidylglycerophosphatase GEP4, mitochondrial (GEP4); EC 3.1.3.27
9. PG(16:1(11Z)/18:0) + CDP-DG(18:0/20:1(11Z)) => Cytidine monophosphate + CL(16:1(11Z)/18:0/18:0/20:1(11Z)) + Hydrogen Ion; enzyme: Cardiolipin synthase (CMP-forming) (CRD1); EC 2.7.8.41
10. CL(16:1(11Z)/18:0/18:0/20:1(11Z)) => CL(16:1(11Z)/18:0/18:0/20:1(11Z)) (the change is not specified)
11. CL(16:1(11Z)/18:0/18:0/20:1(11Z)) => 1-MLCL(0:0/16:0/16:0/16:0); enzyme: lipase Cldp1 (CENPK1137D_3078)
12. 1-MLCL(0:0/16:0/16:0/16:0) => 2-MLCL(16:0/16:0/16:0/0:0)
13. 2-MLCL(16:0/16:0/16:0/0:0) => 2-MLCL(16:0/16:0/16:0/0:0) (the change is not specified)
14. 2-MLCL(16:0/16:0/16:0/0:0) => CL(16:1(11Z)/18:0/18:0/20:1(11Z)); enzyme: transacylase Taz1p (CENPK1137D_1833)

Proteins:
Glycerol-3-phosphate O-acyltransferase 2 (GPT2, P36148); Glycerol-3-phosphate O-acyltransferase 1 (SCT1, P32784); acyl-CoA:lyso-phospholipid acyltransferase (ALE1, Q08548); Probable 1-acyl-sn-glycerol-3-phosphate acyltransferase (SLC1, P33333); Lipase 4 (TGL4, P36165); Lysophosphatidic acid:oleoyl-CoA acyltransferase 1 (LOA1, Q06508); Lipase 5 (TGL5, Q12043); CDP-diacylglycerol--glycerol-3-phosphate 3-phosphatidyltransferase (PGS1, P25578); Phosphatidate cytidylyltransferase, mitochondrial (TAM41, P53230); Phosphatidylglycerophosphatase GEP4, mitochondrial (GEP4, P38812); Protein UPS1, mitochondrial (UPS1, Q05776); Mitochondrial distribution and morphology protein 34 (MDM34, P53083); Phosphatidate cytidylyltransferase (CDS1, P38221); Mitochondrial distribution and morphology protein 35 (MDM35, O60200); Maintenance of mitochondrial morphology protein 1 (MMM1, P41800); Mitochondrial distribution and morphology protein 10 (MDM10, P18409); Mitochondrial distribution and morphology protein 12 (MDM12, Q92328); Cardiolipin synthase (CMP-forming) (CRD1, Q07560); lipase Cldp1 (CENPK1137D_3078, N1P9W4); transacylase Taz1p (CENPK1137D_1833, N1NWI7)

Metabolites:
(2E)-Hexadecenoyl-CoA; 1-MLCL(0:0/16:0/16:0/16:0); 1-palmitoylglycerol 3-phosphate; 2-MLCL(16:0/16:0/16:0/0:0); CDP-DG(16:1(11Z)/18:0); CDP-DG(18:0/20:1(11Z)); CL(16:1(11Z)/18:0/18:0/20:1(11Z)); Coenzyme A; Cytidine monophosphate; Cytidine triphosphate; Glycerol 3-phosphate; Glycerone phosphate; Hydrogen Ion; NADP; NADPH; PA(16:1(11Z)/18:0); PG(16:1(11Z)/18:0); PGP(16:1(11Z)/18:0); Palmityl-CoA; Phosphate; Pyrophosphate; Water

References:
PMID 24184646

Pathway: Cardiolipin Biosynthesis CL(16:1(11Z)/18:0/18:0/20:1(11Z)) (SMP0011878, PW012736)